Amino sugar and nucleotide sugar metabolism in Methanocella conradii (strain DSM 24694 / JCM 17849 / CGMCC 1.5162 / HZ254)
Subsystem of Path2Models BMID000000141674, a genome-scale metabolic model of Methanocella conradii (strain DSM 24694 / JCM 17849 / CGMCC 1.5162 / HZ254). It holds 13 reactions and 11 genes.
The model assigns no subsystems; reactions are grouped by the KEGG pathway of their KEGG reaction, so a group may be only a fragment of its pathway. Arrows are two-way because the pipeline did not curate directions.

reaction | equation | compartment | EC | gene rule | PMID
UDP-glucose:NAD+ 6-oxidoreductase | H2O + UDP-D-glucose(2-) + 2 NAD(+) <=> 3 H(+) + 2 NADH(2-) + UDP-alpha-D-glucuronate(3-) | intracellular | 1.1.1.22 | MTC_RS10655 [Mtc_2133] | -
D-mannose 6-phosphate 1,6-phosphomutase | alpha-D-mannose 1-phosphate(2-) <=> D-mannopyranose 6-phosphate(2-) | intracellular | 5.4.2.8 | glmM [Mtc_1252] | -
GDP-mannose 4,6-hydro-lyase (GDP-4-dehydro-6-deoxy-D-mannose-forming) | H2O + GDP-4-dehydro-6-deoxy-alpha-D-mannose(2-) <=> GDP-alpha-D-mannose | intracellular | 4.2.1.47 | gmd [Mtc_0628] | -
UDP-glucose 4-epimerase | UDP-D-glucose(2-) <=> UDP-alpha-D-galactose | intracellular | 5.1.3.2 | MTC_RS03160 [Mtc_0626] or MTC_RS07210 [Mtc_1450] or MTC_RS08740 [Mtc_1753] or MTC_RS10005 [Mtc_2008] | -
UDP-glucose:alpha-D-galactose-1-phosphate uridylyltransferase | alpha-D-galactose 1-phosphate(2-) + UDP-D-glucose(2-) <=> alpha-D-glucose 1-phosphate(2-) + UDP-alpha-D-galactose | intracellular | 2.7.7.12 | MTC_RS02340 [Mtc_0468] | -
alpha-D-Glucose 1-phosphate 1,6-phosphomutase | alpha-D-glucose 6-phosphate(2-) <=> alpha-D-glucose 1-phosphate(2-) | intracellular | 5.4.2.10, 5.4.2.2, 5.4.2.5, 5.4.2.6, 5.4.2.8 | glmM [Mtc_1252] | -
UTP:alpha-D-galactose-1-phosphate uridylyltransferase | H(+) + diphosphate(3-) + UDP-alpha-D-galactose <=> H(+) + UTP (3-) + alpha-D-galactose 1-phosphate(2-) | intracellular | 2.7.7.10 | MTC_RS02340 [Mtc_0468] | -
UTP:N-acetyl-alpha-D-glucosamine-1-phosphate uridylyltransferase | H(+) + diphosphate(3-) + UDP-N-acetyl-alpha-D-glucosamine(2-) <=> H(+) + UTP (3-) + N-acetyl-alpha-D-glucosamine 1-phosphate(2-) | intracellular | 2.7.7.23 | glmU [Mtc_2010] | -
Acetyl-CoA:D-glucosamine-1-phosphate N-acetyltransferase | H(+) + CoA + N-acetyl-alpha-D-glucosamine 1-phosphate(2-) <=> acetyl-CoA(4-) + alpha-D-glucosamine 1-phosphate(1-) | intracellular | 2.3.1.157 | glmU [Mtc_2010] | -
D-Glucosamine 1-phosphate 1,6-phosphomutase | alpha-D-glucosamine 1-phosphate(1-) <=> 2-ammonio-2-deoxy-D-glucopyranose 6-phosphate(1-) | intracellular | 5.4.2.10, 5.4.2.2 | glmM [Mtc_2011] | -
L-glutamine:D-fructose-6-phosphate isomerase (deaminating) | L-glutamine zwitterion + beta-D-fructofuranose 6-phosphate(2-) <=> 2-ammonio-2-deoxy-D-glucopyranose 6-phosphate(1-) + L-glutamate | intracellular | 2.6.1.16 | glmS [Mtc_0551] | -
D-glucosamine-6-phosphate aminohydrolase (ketol isomerizing) | H2O + 2-ammonio-2-deoxy-D-glucopyranose 6-phosphate(1-) <=> NH4(+) + beta-D-fructofuranose 6-phosphate(2-) | intracellular | 3.5.99.6 | glmS [Mtc_0551] | -
alpha-D-Glucose 6-phosphate ketol-isomerase | beta-D-fructofuranose 6-phosphate(2-) <=> alpha-D-glucose 6-phosphate(2-) | intracellular | 5.3.1.9 | MTC_RS00855 [Mtc_0169] | -